SRR9220364.asm1 (Gibbons-Lab/2021_microbiome_course_data): Alternate Carbon Metabolism
Organism: an organism or community that the file does not name
102 reactions and 73 genes.
The model file names no subsystems; reactions are grouped by the subsystem or pathway that their identifiers have in BiGG, VMH, KEGG or MetaCyc, so a group may be only a fragment of its pathway.

1. S-Propane-1,2-diol facilitated transport (12PPDt)
   (S)-Propane-1,2-diol [extracellular space] ⇌ (S)-Propane-1,2-diol [cytosol]
   Genes: k141_28_68

2. Lacaldehyde reductase (S-propane-1,2-diol forming) (LCARS), EC 1.1.1.77
   H+ + L-Lactaldehyde + NADH ⇌ (S)-Propane-1,2-diol + NAD+  (cytosol)
   Genes: k141_24_33 or k141_9_381 or k141_9_50 or k141_9_58

3. 2-dehydro-3-deoxy-D-arabinonate Aldolase (2DDARAA)
   2-dehydro-3-deoxy-D-arabinonate ⇌ Glycolaldehyde + Pyruvate  (cytosol)
   Genes: k141_23_21

4. Alpha-amylase (periplasm) (AAMYLpp)
   1,4-alpha-D-glucan → Maltohexaose  (periplasm)
   Genes: k141_13_68

5. Arbutin 6-phosphate glucohydrolase (AB6PGH), EC 3.2.1.86
   Arbutin 6-phosphate + H2O → D-Glucose 6-phosphate + Hydroquinone  (cytosol)
   Genes: k141_5_6

6. Phosphoglucomutase (PGMT), EC 5.4.2.2, 5.4.2.5, 5.4.2.8
   D-Glucose 1-phosphate ⇌ D-Glucose 6-phosphate  (cytosol)
   Genes: k141_18_10 or k141_23_3 or k141_24_76

7. N-acetylmuramate 6-phosphate hydrolase (ACM6PH), EC 4.2.1.126
   N-acetylmuramate 6-phosphate + H2O → N-Acetyl-D-glucosamine 6-phosphate + D-Lactate  (cytosol)

8. N-acetylglucosamine-6-phosphate deacetylase (AGDC), EC 3.5.1.25
   N-Acetyl-D-glucosamine 6-phosphate + H2O → Acetate + D-Glucosamine 6-phosphate  (cytosol)
   Genes: k141_4_27

9. Glucosamine-6-phosphate deaminase (G6PDA), EC 3.5.99.6
   D-Glucosamine 6-phosphate + H2O → D-Fructose 6-phosphate + Ammonium  (cytosol)
   Genes: k141_4_28

10. D-fructose 6-phosphate phosphatase (F6PP)
   D-Fructose 6-phosphate + H2O → D-Fructose + Phosphate  (cytosol)
   Genes: k141_21_21 or k141_9_497

11. Hexokinase (D-fructose:ATP) (HEX7), EC 2.7.1.1, 2.7.1.4
   ATP + D-Fructose → ADP + D-Fructose 6-phosphate + H+  (cytosol)
   Genes: k141_17_1 or k141_4_30 or k141_4_34

12. Mannose-6-phosphate isomerase (MAN6PI), EC 5.3.1.8
   D-Mannose 6-phosphate ⇌ D-Fructose 6-phosphate  (cytosol)
   Genes: k141_9_282 or k141_9_324

13. Sorbitol-6-phosphate dehydrogenase (SBTPD), EC 1.1.1.140
   NAD+ + D-Sorbitol 6-phosphate ⇌ D-Fructose 6-phosphate + H+ + NADH  (cytosol)

14. Xylose isomerase (XYLI2), EC 5.3.1.5
   D-Glucose ⇌ D-Fructose  (cytosol)
   Genes: k141_26_47

15. N-acetylmannosamine 6-phosphate epimerase (AMANAPEr), EC 5.1.3.9
   N-Acetyl-D-mannosamine 6-phosphate ⇌ N-Acetyl-D-glucosamine 6-phosphate  (cytosol)

16. Adenosine hydrolase (ADNUC), EC 3.2.2.1, 3.2.2.7, 3.2.2.8
   Adenosine + H2O → Adenine + D-Ribose  (cytosol)
   Genes: k141_9_59

17. Ribokinase (RBK), EC 2.7.1.15
   ATP + D-Ribose → ADP + H+ + Alpha-D-Ribose 5-phosphate  (cytosol)
   Genes: k141_17_1

18. Phosphopentomutase (PPM), EC 5.4.2.2, 5.4.2.7
   Alpha-D-Ribose 1-phosphate ⇌ Alpha-D-Ribose 5-phosphate  (cytosol)
   Genes: k141_23_3 or k141_24_76

19. Ribose 5-phosphate phosphatase (R5PP)
   H2O + Alpha-D-Ribose 5-phosphate → Phosphate + D-Ribose  (cytosol)
   Genes: k141_21_21 or k141_9_497

20. Alcohol dehydrogenase (methanol) (ALCD1), EC 1.1.1.244
   Methanol + NAD+ ⇌ Formaldehyde + H+ + NADH  (cytosol)
   Genes: k141_24_33 or k141_9_381 or k141_9_50

21. Alcohol dehydrogenase (glycerol) (ALCD19), EC 1.1.1.21, 1.1.1.72
   D-Glyceraldehyde + H+ + NADH ⇌ Glycerol + NAD+  (cytosol)
   Genes: k141_24_120 or k141_24_33 or k141_9_381 or k141_9_58

22. Alcohol dehydrogenase (butanol) (ALCD4), EC 1.1.1.-
   Butanol + NAD+ ⇌ Butanal + H+ + NADH  (cytosol)
   Genes: k141_24_120 or k141_24_33

23. Aldehyde dehydrogenase (butanal, NAD) (ALDD4)
   Butanal + H2O + NAD+ → Butyrate (n-C4:0) + 2 H+ + NADH  (cytosol)

24. Acetyl-CoA:butyrate-CoA transferase (BUTCT), EC 2.8.3.8
   Acetyl-CoA + Butyrate (n-C4:0) → Acetate + Butanoyl-CoA  (cytosol)

25. Aldehyde dehydrogenase (phenylacetaldehyde, NAD) (ALDD19xr), EC 1.2.1.39, 1.2.1.5
   H2O + NAD+ + Phenylacetaldehyde ⇌ 2 H+ + NADH + Phenylacetic acid  (cytosol)

26. N-acetyl-D-mannosamine kinase (AMANK), EC 2.7.1.60
   N-Acetyl-D-mannosamine + ATP → N-Acetyl-D-mannosamine 6-phosphate + ADP + H+  (cytosol)
   Genes: k141_24_4 or k141_26_37 or k141_4_34

27. L-arabinose isomerase (ARAI), EC 5.3.1.4, 5.3.1.5
   L-Arabinose ⇌ L-Ribulose  (cytosol)
   Genes: k141_28_7

28. L-ribulokinase (L-ribulose) (RBK_L1), EC 2.7.1.16
   ATP + L-Ribulose → ADP + H+ + L-Ribulose 5-phosphate  (cytosol)
   Genes: k141_28_9

29. L-ribulose-phosphate 4-epimerase (RBP4E), EC 5.1.3.4
   L-Ribulose 5-phosphate ⇌ D-Xylulose 5-phosphate  (cytosol)
   Genes: k141_28_8 or k141_9_457

30. L-ascorbate 6-phosphate lactonase (ASCBPL), EC 3.1.1.-
   L-ascorbate-6-phosphate + H2O → 3-keto-L-gulonate-6-phosphate + H+  (cytosol)

31. 3-keto-L-gulonate 6-phosphate decarboxylase (KG6PDC), EC 4.1.1.85
   3-keto-L-gulonate-6-phosphate + H+ → CO2 + L-Xylulose 5-phosphate  (cytosol)

32. L-xylulose 5-phosphate 3-epimerase (X5PL3E), EC 5.-.-.-, 5.1.3.22
   L-Xylulose 5-phosphate → L-Ribulose 5-phosphate  (cytosol)

33. 6-phospho-beta-glucosidase (BGLA1)
   6-Phospho-beta-D-glucosyl-(1,4)-D-glucose + H2O → D-Glucose 6-phosphate + D-Glucose  (cytosol)
   Genes: k141_5_6

34. 3,5-cyclic-nucleotide phosphodiesterase (CDGUNPD)
   Cyclic diguanosine monophosphate + H2O → 5-Phosphoguanylyl(3->5)guanosine + H+  (cytosol)
   Genes: k141_22_44 or k141_24_34 or k141_9_113

35. Cytidine hydrolase (CYTDH), EC 3.2.2.3, 3.2.2.8
   Cytidine + H2O → Cytosine + D-Ribose  (cytosol)
   Genes: k141_9_59

36. Diacetylchitobiose-6-phosphate hydrolase (DC6PH)
   Diacetylchitobiose-6-phosphate + H2O → N-Acetyl-D-glucosamine 6-phosphate + N-Acetyl-D-glucosamine  (cytosol)

37. Dihydroxyacetone phosphotransferase (DHAPT), EC 2.7.1.121
   Dihydroxyacetone + Phosphoenolpyruvate → Dihydroxyacetone phosphate + Pyruvate  (cytosol)
   Genes: k141_24_278

38. L-fuculose 1-phosphate aldolase (FCLPA), EC 4.1.2.17
   L-Fuculose 1-phosphate ⇌ Dihydroxyacetone phosphate + L-Lactaldehyde  (cytosol)
   Genes: k141_28_8

39. Glycerol-3-phosphate dehydrogenase (NADP) (G3PD2), EC 1.1.1.94
   Glycerol 3-phosphate + NADP+ ⇌ Dihydroxyacetone phosphate + H+ + NADPH  (cytosol)
   Genes: k141_24_260

40. Lacaldehyde reductase (S-propane-1,2-diol forming) (LCARSyi)
   H+ + L-Lactaldehyde + NADPH → (S)-Propane-1,2-diol + NADP+  (cytosol)
   Genes: k141_9_381

41. 2,5-diketo-D-gluconate reductase (DKGLCNR1)
   2,5-diketo-D-gluconate + H+ + NADPH → 2-Dehydro-L-gulonate + NADP+  (cytosol)
   Genes: k141_22_46 or k141_24_220

42. 2-Dehydro-L-gulonate reductase to gluconate (NADH) (2DGULRGx)
   2-Dehydro-L-gulonate + H+ + NADH → D-Gluconate + NAD+  (cytosol)

43. Gluconokinase (GNK), EC 2.7.1.12
   ATP + D-Gluconate → 6-Phospho-D-gluconate + ADP + H+  (cytosol)
   Genes: k141_24_245 or k141_28_9

44. Phosphogluconate phosphatase (GNP)
   6-Phospho-D-gluconate + H2O → D-Gluconate + Phosphate  (cytosol)
   Genes: k141_18_10

45. Deoxyribokinase (DRBK), EC 2.7.1.15
   ATP + Deoxyribose → 2-Deoxy-D-ribose 5-phosphate + ADP + H+  (cytosol)
   Genes: k141_17_1

46. Deoxyribose-phosphate aldolase (DRPA), EC 4.1.2.4
   2-Deoxy-D-ribose 5-phosphate → Acetaldehyde + Glyceraldehyde 3-phosphate  (cytosol)

47. D-fructose 1-phosphate phosphatase (F1PP)
   D-Fructose 1-phosphate + H2O → D-Fructose + Phosphate  (cytosol)
   Genes: k141_21_21 or k141_9_497

48. Beta-fructofuranosidase (FFSD), EC 3.2.1.26
   H2O + Sucrose 6-phosphate → D-Fructose + D-Glucose 6-phosphate  (cytosol)
   Genes: k141_21_190

49. Glycerol 2-phosphate phosphatase (periplasmic) (G2PPpp), EC 3.1.3.19
   Glycerol 2-phosphate + H2O → Glycerol + Phosphate  (periplasm)
   Genes: k141_18_17

50. A-galactosidase (melibiose) (GALS3), EC 3.2.1.22
   H2O + Melibiose → D-Galactose + D-Glucose  (cytosol)
   Genes: k141_16_10 or k141_18_31 or k141_22_33

51. Galactokinase (GALKr), EC 2.7.1.6
   ATP + D-Galactose ⇌ ADP + Alpha-D-Galactose 1-phosphate + H+  (cytosol)
   Genes: k141_15_1

52. UDPglucose--hexose-1-phosphate uridylyltransferase (UGLT), EC 2.7.7.12
   Alpha-D-Galactose 1-phosphate + UDPglucose ⇌ D-Glucose 1-phosphate + UDPgalactose  (cytosol)
   Genes: k141_15_2

53. Maltodextrin phosphorylase (maltopentaose) (MLTP1), EC 2.4.1.1
   Maltopentaose + Phosphate ⇌ D-Glucose 1-phosphate + Maltotetraose  (cytosol)
   Genes: k141_13_29

54. Maltodextrin phosphorylase (maltohexaose) (MLTP2), EC 2.4.1.1
   Maltohexaose + Phosphate ⇌ D-Glucose 1-phosphate + Maltopentaose  (cytosol)
   Genes: k141_13_29

55. Maltodextrin phosphorylase (maltoheptaose) (MLTP3), EC 2.4.1.1
   Maltoheptaose + Phosphate ⇌ D-Glucose 1-phosphate + Maltohexaose  (cytosol)
   Genes: k141_13_29

56. Amylomaltase (maltohexaose) (AMALT4), EC 2.4.1.25
   Maltose + Maltohexaose → D-Glucose + Maltoheptaose  (cytosol)
   Genes: k141_18_32 or k141_24_129

57. Maltodextrin glucosidase (maltoheptaose) (MLTG5), EC 3.2.1.20
   H2O + Maltoheptaose → D-Glucose + Maltohexaose  (cytosol)
   Genes: k141_16_5 or k141_18_31 or k141_22_33

58. Maltodextrin glucosidase (maltohexaose) (MLTG4), EC 3.2.1.20
   H2O + Maltohexaose → D-Glucose + Maltopentaose  (cytosol)
   Genes: k141_16_5 or k141_18_31 or k141_22_33

59. Amylomaltase (maltopentaose) (AMALT3), EC 2.4.1.25
   Maltose + Maltopentaose → D-Glucose + Maltohexaose  (cytosol)
   Genes: k141_18_32 or k141_24_129

60. Maltodextrin glucosidase (maltopentaose) (MLTG3), EC 3.2.1.20, 3.2.1.74
   H2O + Maltopentaose → D-Glucose + Maltotetraose  (cytosol)
   Genes: k141_16_5 or k141_18_31 or k141_22_33

61. Amylomaltase (maltotetraose) (AMALT2), EC 2.4.1.25
   Maltose + Maltotetraose → D-Glucose + Maltopentaose  (cytosol)
   Genes: k141_18_32 or k141_24_129

62. Maltodextrin glucosidase (maltotetraose) (MLTG2)
   H2O + Maltotetraose → D-Glucose + Maltotriose  (cytosol)
   Genes: k141_16_5 or k141_18_31 or k141_22_33

63. Amylomaltase (maltotriose) (AMALT1), EC 2.4.1.25
   Maltose + Maltotriose → D-Glucose + Maltotetraose  (cytosol)
   Genes: k141_18_32 or k141_24_129

64. Maltodextrin glucosidase (maltotriose) (MLTG1), EC 3.2.1.20
   H2O + Maltotriose → D-Glucose + Maltose  (cytosol)
   Genes: k141_16_5 or k141_18_31 or k141_22_33

65. Maltose trehalose isomerase (MTI), EC 5.4.99.16
   Trehalose ⇌ Maltose  (cytosol)
   Genes: k141_13_68 or k141_16_5 or k141_18_39

66. UDPglucose 4-epimerase (UDPG4E), EC 5.1.3.2
   UDPglucose ⇌ UDPgalactose  (cytosol)
   Genes: k141_17_19 or k141_24_44

67. Galactitol-1-phosphate dehydrogenase (GLTPD), EC 1.1.1.251
   Galactitol 1-phosphate + NAD+ ⇌ H+ + NADH + D-Tagatose 6-phosphate  (cytosol)
   Genes: k141_9_381

68. Glucuronate isomerase (D-glucuronate) (GUI1), EC 5.3.1.12
   D-Glucuronate ⇌ D-Fructuronate  (cytosol)

69. Mannonate oxidoreductase (MANAO), EC 1.1.1.57
   D-Mannonate + NAD+ ⇌ D-Fructuronate + H+ + NADH  (cytosol)

70. 3-hydroxyadipyl-CoA dehydrogenase (NAD+) (HADPCOADH3), EC 1.1.1.157, 1.1.1.35
   (3S)-3-Hydroxyadipyl-CoA + NAD+ ⇌ H+ + NADH + 3-Oxoadipyl-CoA  (cytosol)
   Genes: k141_9_239

71. Hydroxypyruvate isomerase (HPYRI), EC 5.3.1.22
   Hydroxypyruvate ⇌ 2-Hydroxy-3-oxopropanoate  (cytosol)

72. Hydroxypyruvate reductase (NADH) (HPYRRx), EC 1.1.1.26, 1.1.1.29, 1.1.1.81
   H+ + Hydroxypyruvate + NADH → (R)-Glycerate + NAD+  (cytosol)
   Genes: k141_21_140 or k141_21_145 or k141_24_132

73. Hydroxypyruvate reductase (NADPH) (HPYRRy), EC 1.1.1.79, 1.1.1.81
   H+ + Hydroxypyruvate + NADPH → (R)-Glycerate + NADP+  (cytosol)
   Genes: k141_21_140 or k141_24_132

74. Acetyl-CoA:hexanoate-CoA transferase (HXCT), EC 2.8.3.8
   Acetyl-CoA + Hexanoate (n-C6:0) → Acetate + Hexanoyl-CoA (n-C6:0CoA)  (cytosol)

75. L-idonate 5-dehydrogenase (IDOND), EC 1.1.1.264, 1.1.1.366
   5-Dehydro-D-gluconate + H+ + NADH ⇌ L-Idonate + NAD+  (cytosol)

76. B-galactosidase (LACZ), EC 3.2.1.108, 3.2.1.23
   H2O + Lactose → D-Galactose + D-Glucose  (cytosol)
   Genes: k141_18_1 or k141_7_20 or k141_7_35 or k141_8_1 or k141_9_2

77. B-galactosidase (LACZpp), EC 3.2.1.108, 3.2.1.23
   H2O + Lactose → D-Galactose + D-Glucose  (periplasm)
   Genes: k141_7_24

78. Malate decarboxylating oxidoreductase (decarboxylating) (MALDDH), EC 1.1.1.83
   D-Malate + NAD+ → CO2 + NADH + Pyruvate  (cytosol)
   Genes: k141_15_10

79. 3-Methylbutanoyl-CoA:(acceptor) 2,3-oxidoreductase (MBCOAi), EC 1.3.8.4, 1.3.8.7, 1.3.99.10
   FAD + Isovaleryl-CoA ⇌ 3-Methylbut-2-enoyl-CoA + FADH2  (cytosol)

80. 2-methylcitrate dehydratase (MCITD), EC 4.2.1.79
   2-Methylcitrate → Cis-2-Methylaconitate + H2O  (cytosol)

81. 2-methylisocitrate dehydratase (MICITDr), EC 4.2.1.99
   Cis-2-Methylaconitate + H2O ⇌ Methylisocitrate  (cytosol)
   Genes: k141_21_81

82. Methylmalonyl-CoA decarboxylase (MMCD), EC 4.1.1.41, 4.1.1.9
   H+ + (S)-Methylmalonyl-CoA → CO2 + Propanoyl-CoA  (cytosol)
   Genes: k141_24_189

83. Phosphate acetyltransferase (PTA2), EC 2.3.1.222, 2.3.1.8
   Phosphate + Propanoyl-CoA → CoA + Propanoyl phosphate  (cytosol)
   Genes: k141_9_252

84. Propionate kinase (PPAKr), EC 2.7.2.15
   ADP + Propanoyl phosphate ⇌ ATP + Propionate (n-C3:0)  (cytosol)
   Genes: k141_9_253

85. D-mannonate hydrolyase (MNNH), EC 4.2.1.8
   D-Mannonate → 2-Dehydro-3-deoxy-D-gluconate + H2O  (cytosol)

86. 2-dehydro-3-deoxygluconokinase (DDGLK), EC 2.7.1.178, 2.7.1.45
   2-Dehydro-3-deoxy-D-gluconate + ATP → 2-Dehydro-3-deoxy-D-gluconate 6-phosphate + ADP + H+  (cytosol)
   Genes: k141_21_124

87. 2-Oxobutanoate formate lyase (OBTFL), EC 2.3.1.54
   2-Oxobutanoate + CoA → Formate + Propanoyl-CoA  (cytosol)
   Genes: k141_21_17 or (k141_21_16 and k141_21_17)

88. Formyl-CoA Transferase (FORCT), EC 2.8.3.16
   Formyl-CoA(4-) + Oxalate ⇌ Formate + Oxalyl-CoA  (cytosol)
   Genes: k141_28_33

89. Oxalyl-CoA decarboxylase (OXCDC), EC 4.1.1.8
   H+ + Oxalyl-CoA → CO2 + Formyl-CoA(4-)  (cytosol)
   Genes: k141_28_35

90. Phosphoglycolate phosphatase (PGLYCP), EC 3.1.3.18
   2-Phosphoglycolate + H2O → Glycolate + Phosphate  (cytosol)
   Genes: k141_18_10 or k141_9_497

91. Phosphomannomutase (PMANM), EC 5.4.2.8
   D-Mannose 1-phosphate ⇌ D-Mannose 6-phosphate  (cytosol)
   Genes: k141_23_3 or k141_24_76 or k141_9_282

92. Mannose 6-phosphate phosphatase (MN6PP)
   H2O + D-Mannose 6-phosphate → D-Mannose + Phosphate  (cytosol)
   Genes: k141_21_21

93. Hexokinase (D-mannose:ATP) (HEX4), EC 2.7.1.1, 2.7.1.7
   ATP + D-Mannose → ADP + H+ + D-Mannose 6-phosphate  (cytosol)
   Genes: k141_4_30

94. Propane-1,2-diol:NADP+ 1-oxidoreductase (PPDOy), EC 1.1.1
   H+ + D-Lactaldehyde + NADPH → (R)-Propane-1,2-diol + NADP+  (cytosol)
   Genes: k141_22_46 or k141_9_381

95. Ribose 5-phosphate phosphatase (R5PPpp)
   H2O + Alpha-D-Ribose 5-phosphate → Phosphate + D-Ribose  (periplasm)
   Genes: k141_18_17

96. Ribulose-5-Phosphate Phosphatase (RU5PP)
   H2O + D-Ribulose 5-phosphate → Phosphate + D-Ribulose  (cytosol)
   Genes: k141_9_497

97. Sucrose hydrolyzing enzyme (SUCR), EC 2.4.1.10, 2.4.1.4, 2.4.1.9, 3.2.1.10, 3.2.1.20, 3.2.1.26, 3.2.1.48
   H2O + Sucrose → D-Fructose + D-Glucose  (cytosol)
   Genes: k141_16_5 or k141_21_190

98. Taurine dioxygenase (TAUDO), EC 1.14.11.17
   2-Oxoglutarate + O2 + Taurine → Aminoacetaldehyde + CO2 + H+ + Sulfite + Succinate  (cytosol)

99. Trehalose-6-phosphate hydrolase (TRE6PH), EC 3.2.1.122, 3.2.1.93
   H2O + Alpha,alpha'-Trehalose 6-phosphate → D-Glucose 6-phosphate + D-Glucose  (cytosol)
   Genes: k141_16_5

100. Uridine hydrolase (URIH), EC 3.2.2.3
   H2O + Uridine → D-Ribose + Uracil  (cytosol)
   Genes: k141_9_59

101. Xylose isomerase (XYLI1), EC 5.3.1.5
   D-Xylose ⇌ D-Xylulose  (cytosol)
   Genes: k141_26_47

102. Xylulokinase (XYLK), EC 2.7.1.17
   ATP + D-Xylulose → ADP + H+ + D-Xylulose 5-phosphate  (cytosol)
   Genes: k141_24_5 or k141_26_38 or k141_28_9